photorespiration in an organism or community that the file does not name
Subsystem of metabolic-reactions (AgileBioFoundry/synelcyc), a genome-scale metabolic model of an organism or community that the file does not name. It holds 6 reactions.
The model file names no subsystems; reactions are grouped by the subsystem or pathway that their identifiers have in BiGG, VMH, KEGG or MetaCyc, so a group may be only a fragment of its pathway.

- D-ribulose-1,5-bisphosphate + oxygen => 2-phosphoglycolate + 3-phospho-D-glycerate + 2 H+ in the CCO-CYTOSOL. D-Ribulose 1,5-bisphosphate carboxy-lyase (dimerizing) (EC 1.13.11.-), no gene assigned. KEGG R03140.
- H2O + 2-phosphoglycolate => glycolate + phosphate in the CCO-CYTOSOL. 2-Phosphoglycolate phosphohydrolase (EC 3.1.3.18), no gene assigned. Rhea 14370; KEGG R01334.
- glycolate + oxygen => glyoxylate + hydrogen peroxide in the CCO-CYTOSOL. (S)-2-Hydroxy-acid:oxygen 2-oxidoreductase (EC 1.1.3.15), no gene assigned. Rhea 25312; KEGG R00475.
- 2-oxoglutarate + glycine <=> L-glutamate + glyoxylate in the CCO-CYTOSOL. Glycine:2-oxoglutarate aminotransferase (EC 2.6.1.4), no gene assigned. Rhea 14092; KEGG R00372.
- H+ + hydroxypyruvate + NADH => D-glycerate + NAD+ in the CCO-CYTOSOL. D-Glycerate:NADP+ 2-oxidoreductase (EC 1.1.1.29), no gene assigned. Rhea 17907; KEGG R01388.
- D-glycerate + ATP => H+ + 3-phospho-D-glycerate + ADP in the CCO-CYTOSOL. ATP:(R)-glycerate 3-phosphotransferase (EC 2.7.1.31), no gene assigned. Rhea 23517; KEGG R01514.